A KEGG organism pathway
Organism: Mycolicibacterium mageritense (Prokaryotes > Bacteria > Actinomycetota > Mycolicibacterium) (part 1 of 3)
Derived from the reference map by orthology, which does not show that the pathway is active here.

[Reaction sequence 1]
Step 1: beta-D-Glucose 6-phosphate <=> D-Glucono-1,5-lactone 6-phosphate. beta-D-Glucose 6-phosphate + NADP+ <=> D-Glucono-1,5-lactone 6-phosphate + NADPH + H+ (R02736, EC 1.1.1.363, 1.1.1.49). Catalysed by glucose-6-phosphate 1-dehydrogenase: zwf_1 (MMAGJ_19020), zwf_2 (MMAGJ_41750), zwf_3 (MMAGJ_61180), zwf_4 (MMAGJ_74060). Alternatively: beta-D-Glucose 6-phosphate + NAD+ <=> D-Glucono-1,5-lactone 6-phosphate + NADH + H+ (R10907, EC 1.1.1.363). Catalysed by glucose-6-phosphate 1-dehydrogenase: zwf_1, zwf_2, zwf_3, zwf_4.
Step 2: D-Glucono-1,5-lactone 6-phosphate <=> 6-Phospho-D-gluconate. D-Glucono-1,5-lactone 6-phosphate + H2O <=> 6-Phospho-D-gluconate (R02035, EC 3.1.1.31). Catalysed by 6-phosphogluconolactonase: pgl (MMAGJ_61160).
Step 3: 6-Phospho-D-gluconate <=> D-Ribulose 5-phosphate. 6-Phospho-D-gluconate + NADP+ <=> D-Ribulose 5-phosphate + CO2 + NADPH + H+ (R01528, EC 1.1.1.44). Catalysed by 6-phosphogluconate dehydrogenase: MMAGJ_24390, gnd_1 (MMAGJ_66650), gnd_2 (MMAGJ_74210). Alternatively: 6-Phospho-D-gluconate + NAD+ <=> D-Ribulose 5-phosphate + CO2 + NADH + H+ (R10221, EC 1.1.1.343). Catalysed by 6-phosphogluconate dehydrogenase: MMAGJ_24390, gnd_1, gnd_2.
Step 4: D-Ribulose 5-phosphate <=> D-Xylulose 5-phosphate (R01529, EC 5.1.3.1). Catalysed by ribulose-phosphate 3-epimerase: MMAGJ_36240, rpe_1 (MMAGJ_60790), MMAGJ_66340, rpe_2 (MMAGJ_74010).
Step 5: From the product of step 3: D-Ribulose 5-phosphate <=> D-Ribose 5-phosphate. D-Ribose 5-phosphate <=> D-Ribulose 5-phosphate (R01056, EC 5.3.1.6). Catalysed by ribose 5-phosphate isomerase B: derI1 (MMAGJ_63090), MMAGJ_74000, MMAGJ_77300.
Step 6: D-Ribose 5-phosphate + D-Xylulose 5-phosphate <=> Sedoheptulose 7-phosphate + D-Glyceraldehyde 3-phosphate. Sedoheptulose 7-phosphate + D-Glyceraldehyde 3-phosphate <=> D-Ribose 5-phosphate + D-Xylulose 5-phosphate (R01641, EC 2.2.1.1). Catalysed by transketolase: tkt_1 (MMAGJ_36230), MMAGJ_36840, MMAGJ_36850, tkt_2 (MMAGJ_61200), tktA (MMAGJ_74030).
Step 7: Sedoheptulose 7-phosphate + D-Glyceraldehyde 3-phosphate <=> D-Erythrose 4-phosphate + D-Fructose 6-phosphate (R08575, EC 2.2.1.2). Catalysed by transaldolase: tal_1 (MMAGJ_37020), tal_2 (MMAGJ_61190), talA (MMAGJ_74020).
Step 8: D-Erythrose 4-phosphate + D-Xylulose 5-phosphate <=> D-Fructose 6-phosphate + D-Glyceraldehyde 3-phosphate. D-Fructose 6-phosphate + D-Glyceraldehyde 3-phosphate <=> D-Erythrose 4-phosphate + D-Xylulose 5-phosphate (R01067, EC 2.2.1.1). Catalysed by transketolase: tkt_1, MMAGJ_36840, MMAGJ_36850, tkt_2, tktA.
Step 9: D-Fructose 6-phosphate <=> alpha-D-Glucose 6-phosphate. alpha-D-Glucose 6-phosphate <=> D-Fructose 6-phosphate (R13199, EC 5.3.1.9). Catalysed by glucose-6-phosphate isomerase: pgi (MMAGJ_09090).
Step 10: alpha-D-Glucose 6-phosphate <=> beta-D-Glucose 6-phosphate (R02739, EC 5.3.1.9). Catalysed by glucose-6-phosphate isomerase: pgi.

[Reaction sequence 2]
Step 1: L-Aspartate <=> 4-Phospho-L-aspartate. ATP + L-Aspartate <=> ADP + 4-Phospho-L-aspartate (R00480, EC 2.7.2.4). Catalysed by aspartate kinase: ask (MMAGJ_31100).
Step 2: 4-Phospho-L-aspartate <=> L-Aspartate 4-semialdehyde. L-Aspartate 4-semialdehyde + Orthophosphate + NADP+ <=> 4-Phospho-L-aspartate + NADPH + H+ (R02291, EC 1.2.1.11). Catalysed by aspartate-semialdehyde dehydrogenase: asd (MMAGJ_31110).
Step 3: L-Aspartate 4-semialdehyde <=> L-2,4-Diaminobutanoate. L-Glutamate + L-Aspartate 4-semialdehyde <=> 2-Oxoglutarate + L-2,4-Diaminobutanoate (R06977, EC 2.6.1.76). Catalysed by diaminobutyrate-2-oxoglutarate transaminase: ectB (MMAGJ_71010).
Step 4: L-2,4-Diaminobutanoate <=> N(gamma)-Acetyldiaminobutyrate. L-2,4-Diaminobutanoate + Acetyl-CoA <=> N(gamma)-Acetyldiaminobutyrate + CoA (R06978, EC 2.3.1.178). Catalysed by L-2,4-diaminobutyric acid acetyltransferase: ectA (MMAGJ_71020).
Step 5: N(gamma)-Acetyldiaminobutyrate <=> Ectoine. N(gamma)-Acetyldiaminobutyrate <=> H2O + Ectoine (R06979, EC 4.2.1.108). Catalysed by L-ectoine synthase: ectC (MMAGJ_71000).

[Reaction sequence 3]
Step 1: Sulfate <=> Adenylyl sulfate. ATP + Sulfate <=> Diphosphate + Adenylyl sulfate (R00529, EC 2.7.7.4). Catalysed by bifunctional enzyme CysN/CysC: cysNC (MMAGJ_02600), MMAGJ_14770; sulfate adenylyltransferase subunit 2: cysD (MMAGJ_02610), MMAGJ_14760.
Step 2: Adenylyl sulfate <=> 3'-Phosphoadenylyl sulfate. ATP + Adenylyl sulfate <=> ADP + 3'-Phosphoadenylyl sulfate (R00509, EC 2.7.1.25). Catalysed by bifunctional enzyme CysN/CysC: cysNC, MMAGJ_14770.
Step 3: 3'-Phosphoadenylyl sulfate <=> Sulfite. Thioredoxin + 3'-Phosphoadenylyl sulfate <=> Thioredoxin disulfide + Sulfite + Adenosine 3',5'-bisphosphate (R02021, EC 1.8.4.8). Catalysed by phosphoadenosine phosphosulfate reductase: cysH (MMAGJ_75670).
Step 4: Sulfite <=> Hydrogen sulfide. Hydrogen sulfide + 3 NADP+ + 3 H2O <=> Sulfite + 3 NADPH + 3 H+ (R00858, EC 1.8.1.2). Catalysed by sulfite reductase (NADPH) flavoprotein alpha-component: MMAGJ_54130, MMAGJ_71710. Alternatively: Hydrogen sulfide + 6 Oxidized ferredoxin + 3 H2O <=> Sulfite + 6 Reduced ferredoxin + 6 H+ (R00859, EC 1.8.7.1). Catalysed by sulfite reductase (ferredoxin): MMAGJ_75660.

[Reaction sequence 4 (genes listed for only part of it)]
Step 1: trans-Cinnamate <=> cis-3-(3-Carboxyethenyl)-3,5-cyclohexadiene-1,2-diol. trans-Cinnamate + Oxygen + NADH + H+ <=> cis-3-(3-Carboxyethenyl)-3,5-cyclohexadiene-1,2-diol + NAD+ (R06783, EC 1.14.12.19). Catalysed by 3-phenylpropionate/trans-cinnamate dioxygenase ferredoxin reductase component: MMAGJ_43200, MMAGJ_45310, MMAGJ_66240; 3-phenylpropionate/trans-cinnamate dioxygenase subunit alpha: hcaE_2 (MMAGJ_45330); 3-phenylpropionate/trans-cinnamate dioxygenase ferredoxin component: hcaC (MMAGJ_51000).
Step 2: cis-3-(3-Carboxyethenyl)-3,5-cyclohexadiene-1,2-diol <=> trans-2,3-Dihydroxycinnamate. Reaction R06785. No gene is listed for this step.
Step 3: From the substrate of step 1: trans-Cinnamate => trans-3-Hydroxycinnamate. Reaction R06781. No gene is listed for this step.
Step 4: trans-3-Hydroxycinnamate <=> trans-2,3-Dihydroxycinnamate. trans-3-Hydroxycinnamate + Oxygen + NADH + H+ <=> trans-2,3-Dihydroxycinnamate + H2O + NAD+ (R06787, EC 1.14.13.127). Catalysed by 3-(3-hydroxy-phenyl)propionate hydroxylase: mhpA_1 (MMAGJ_01340), mhpA_2 (MMAGJ_17140).
Step 5: trans-2,3-Dihydroxycinnamate <=> 2-Hydroxy-6-ketononatrienedioate. trans-2,3-Dihydroxycinnamate + Oxygen <=> 2-Hydroxy-6-ketononatrienedioate (R06788, EC 1.13.11.16). Catalysed by 2,3-dihydroxyphenylpropionate 1,2-dioxygenase: mhpB (MMAGJ_01330).
Step 6: 2-Hydroxy-6-ketononatrienedioate <=> 2-Hydroxy-2,4-pentadienoate. Reaction R06789. No gene is listed for this step.
Step 7: 2-Hydroxy-2,4-pentadienoate <=> 4-Hydroxy-2-oxopentanoate. Reaction R02601. No gene is listed for this step.
Step 8: 4-Hydroxy-2-oxopentanoate <=> Acetaldehyde. Acetaldehyde + Pyruvate <=> 4-Hydroxy-2-oxopentanoate (R00750, EC 4.1.3.39). Catalysed by 4-hydroxy 2-oxovalerate aldolase: bphI-2 (MMAGJ_34850), mhpE (MMAGJ_45410).
Step 9: Acetaldehyde <=> Acetyl-CoA. Acetaldehyde + CoA + NAD+ <=> Acetyl-CoA + NADH + H+ (R00228, EC 1.2.1.10). Catalysed by acetaldehyde dehydrogenase: mhpF_1 (MMAGJ_34840), mhpF_2 (MMAGJ_45400).

[Reaction sequence 5 (genes listed for only part of it)]
Step 1: Oxaloacetate + Propanoyl-CoA <=> 2-Methylcitrate. 2-Methylcitrate + CoA <=> Propanoyl-CoA + Oxaloacetate + H2O (R00931, EC 2.3.3.5). Catalysed by 2-methylcitrate synthase: gltA1 (MMAGJ_77610).
Step 2: 2-Methylcitrate <=> 2-Methyl-trans-aconitate. Reaction R11263. No gene is listed for this step.
Step 3: 2-Methyl-trans-aconitate <=> (Z)-But-2-ene-1,2,3-tricarboxylate. Reaction R11264. No gene is listed for this step.
  Alternative to steps 2-3: 2-Methylcitrate <=> (Z)-But-2-ene-1,2,3-tricarboxylate. 2-Methylcitrate <=> (Z)-But-2-ene-1,2,3-tricarboxylate + H2O (R04424, EC 4.2.1.79). Catalysed by 2-methylcitrate dehydratase: MMAGJ_77630.
Step 4: (Z)-But-2-ene-1,2,3-tricarboxylate <=> (2S,3R)-3-Hydroxybutane-1,2,3-tricarboxylate. (2S,3R)-3-Hydroxybutane-1,2,3-tricarboxylate <=> (Z)-But-2-ene-1,2,3-tricarboxylate + H2O (R04425, EC 4.2.1.99). Catalysed by aconitate hydratase A / 2-methylisocitrate dehydratase: MMAGJ_15350, acnA (MMAGJ_61530).
Step 5: (2S,3R)-3-Hydroxybutane-1,2,3-tricarboxylate <=> Succinate. (2S,3R)-3-Hydroxybutane-1,2,3-tricarboxylate <=> Pyruvate + Succinate (R00409, EC 4.1.3.30). Catalysed by isocitrate/methylisocitrate lyase: aceA_1 (MMAGJ_37940), aceA_2 (MMAGJ_67280); methylisocitrate lyase: prpB (MMAGJ_77620).
Step 6: Succinate <=> Fumarate. Quinone + Succinate <=> Hydroquinone + Fumarate (R02164, EC 1.3.5.1). Catalysed by succinate dehydrogenase flavoprotein subunit: sdhA_1 (MMAGJ_17950), sdhA_2 (MMAGJ_46030), MMAGJ_46220; succinate dehydrogenase iron-sulfur subunit: MMAGJ_17960, sdhB (MMAGJ_46020); succinate dehydrogenase cytochrome b subunit: sdhC (MMAGJ_46050); succinate dehydrogenase membrane anchor subunit: MMAGJ_46040; succinate dehydrogenase flavoprotein subunit: frdA (MMAGJ_10410); succinate dehydrogenase iron-sulfur subunit: frdB (MMAGJ_10420); succinate dehydrogenase subunit C: MMAGJ_10430; succinate dehydrogenase subunit D: frdD (MMAGJ_10440).
Step 7: Fumarate <=> (S)-Malate. (S)-Malate <=> Fumarate + H2O (R01082, EC 4.2.1.2). Catalysed by fumarate hydratase, class I: MMAGJ_59780; fumarate hydratase, class II: fumC (MMAGJ_05760).
Step 8: (S)-Malate <=> Oxaloacetate. (S)-Malate + Quinone <=> Oxaloacetate + Hydroquinone (R00361, EC 1.1.5.4). Catalysed by malate dehydrogenase (quinone): mqo_1 (MMAGJ_27090), mqo_2 (MMAGJ_56010).

[Reaction sequence 6]
Step 1: D-Ribulose 5-phosphate + Formaldehyde <=> D-arabino-Hex-3-ulose 6-phosphate (R05338, EC 4.1.2.43). Catalysed by 3-hexulose-6-phosphate synthase: MMAGJ_12220, hxlA (MMAGJ_74070).
Step 2: D-arabino-Hex-3-ulose 6-phosphate <=> D-Fructose 6-phosphate (R05339, EC 5.3.1.27). Catalysed by 6-phospho-3-hexuloisomerase: MMAGJ_12230, hxlB_1 (MMAGJ_73880), hxlB_2 (MMAGJ_74080).
Step 3: D-Fructose 6-phosphate <=> D-Fructose 1,6-bisphosphate. ATP + D-Fructose 6-phosphate <=> ADP + D-Fructose 1,6-bisphosphate (R00756, EC 2.7.1.11). Catalysed by 6-phosphofructokinase 2: MMAGJ_67320; ATP-dependent phosphofructokinase / diphosphate-dependent phosphofructokinase: pfkA_1 (MMAGJ_53450), pfkA_2 (MMAGJ_73910).
Step 4: D-Fructose 1,6-bisphosphate <=> D-Glyceraldehyde 3-phosphate. D-Fructose 1,6-bisphosphate <=> Glycerone phosphate + D-Glyceraldehyde 3-phosphate (R01068, EC 4.1.2.13). Catalysed by fructose-bisphosphate aldolase, class I: fbaB (MMAGJ_36270), MMAGJ_65370; fructose-bisphosphate aldolase, class II: fbaA (MMAGJ_13330), MMAGJ_21340, fba (MMAGJ_73990).

[Reaction sequence 7]
Step 1: beta-D-Glucose 6-phosphate <=> D-Glucono-1,5-lactone 6-phosphate. Reaction R02736 (zwf_1, zwf_2, zwf_3, zwf_4), as in step 1 of reaction sequence 1.
Step 2: D-Glucono-1,5-lactone 6-phosphate <=> 6-Phospho-D-gluconate. Reaction R02035 (pgl), as in step 2 of reaction sequence 1.
Step 3: 6-Phospho-D-gluconate <=> 2-Dehydro-3-deoxy-6-phospho-D-gluconate. 6-Phospho-D-gluconate <=> 2-Dehydro-3-deoxy-6-phospho-D-gluconate + H2O (R02036, EC 4.2.1.12). Catalysed by phosphogluconate dehydratase: edd (MMAGJ_19030).
Step 4: 2-Dehydro-3-deoxy-6-phospho-D-gluconate <=> D-Glyceraldehyde 3-phosphate + Pyruvate (R05605, EC 4.1.2.14). Catalysed by 2-dehydro-3-deoxyphosphogluconate aldolase / (4S)-4-hydroxy-2-oxoglutarate aldolase: eda_1 (MMAGJ_19040), eda_2 (MMAGJ_69910).

[Reaction sequence 8 (genes listed for only part of it)]
Step 1: Benzoate <=> (1R,6S)-1,6-Dihydroxycyclohexa-2,4-diene-1-carboxylate. Reaction R05621. No gene is listed for this step.
Step 2: (1R,6S)-1,6-Dihydroxycyclohexa-2,4-diene-1-carboxylate <=> Catechol. (1R,6S)-1,6-Dihydroxycyclohexa-2,4-diene-1-carboxylate + NAD+ <=> Catechol + NADH + CO2 + H+ (R00813, EC 1.3.1.25). Catalysed by dihydroxycyclohexadiene carboxylate dehydrogenase: benD (MMAGJ_52720).
Step 3: New starting compound: Toluate <=> cis-1,2-Dihydroxy-4-methylcyclohexa-3,5-diene-1-carboxylate. Reaction R05290. No gene is listed for this step.
Step 4: cis-1,2-Dihydroxy-4-methylcyclohexa-3,5-diene-1-carboxylate <=> 4-Methylcatechol. cis-1,2-Dihydroxy-4-methylcyclohexa-3,5-diene-1-carboxylate + NAD+ <=> 4-Methylcatechol + CO2 + NADH + H+ (R05292, EC 1.3.1.67). Catalysed by dihydroxycyclohexadiene carboxylate dehydrogenase: benD.
Step 5: New starting compound: o-Toluate <=> 1,2-Dihydroxy-6-methylcyclohexa-3,5-dienecarboxylate. Reaction R05428. No gene is listed for this step.
Step 6: 1,2-Dihydroxy-6-methylcyclohexa-3,5-dienecarboxylate <=> 2,3-Dihydroxytoluene. 1,2-Dihydroxy-6-methylcyclohexa-3,5-dienecarboxylate + NAD+ <=> 2,3-Dihydroxytoluene + NADH + CO2 + H+ (R05314, EC 1.3.1.68). Catalysed by dihydroxycyclohexadiene carboxylate dehydrogenase: benD.
Step 7: New starting compound: m-Methylbenzoate <=> 1,6-Dihydroxy-5-methylcyclohexa-2,4-dienecarboxylate. Reaction R05665. No gene is listed for this step.
Step 8: 1,6-Dihydroxy-5-methylcyclohexa-2,4-dienecarboxylate <=> 2,3-Dihydroxytoluene. 1,6-Dihydroxy-5-methylcyclohexa-2,4-dienecarboxylate + NAD+ <=> 2,3-Dihydroxytoluene + CO2 + NADH + H+ (R05309, EC 1.3.1.-). Catalysed by dihydroxycyclohexadiene carboxylate dehydrogenase: benD.

[Reaction sequence 9]
Step 1: Nitrate <=> Nitrite. Nitrite + Acceptor + H2O <=> Nitrate + Reduced acceptor (R00798, EC 1.7.99.-). Catalysed by nitrate reductase / nitrite oxidoreductase, alpha subunit: MMAGJ_04570; nitrate reductase / nitrite oxidoreductase, beta subunit: narH (MMAGJ_04560); nitrate reductase gamma subunit: narI (MMAGJ_04540). Alternatively: Nitrate + Hydroquinone <=> Nitrite + Quinone + H2O (R09497, EC 1.7.5.1). Catalysed by nitrate reductase / nitrite oxidoreductase, alpha subunit: MMAGJ_04570; nitrate reductase / nitrite oxidoreductase, beta subunit: narH; nitrate reductase gamma subunit: narI.
Step 2: Nitrite <=> Ammonia. Ammonia + 3 NAD+ + 2 H2O <=> Nitrite + 3 NADH + 3 H+ (R00787, EC 1.7.1.15). Catalysed by nitrite reductase (NADH) large subunit: nirB (MMAGJ_17820).

[Reaction sequence 10]
Step 1: Acetyl-CoA <=> Acetyl phosphate. Acetyl-CoA + Orthophosphate <=> CoA + Acetyl phosphate (R00230, EC 2.3.1.8). Catalysed by phosphate acetyltransferase: MMAGJ_16340; phosphate acetyltransferase: pta (MMAGJ_36080).
Step 2: Acetyl phosphate <=> Acetate. ATP + Acetate <=> ADP + Acetyl phosphate (R00315, EC 2.7.2.1). Catalysed by acetate kinase: ackA (MMAGJ_36090).

[Reaction sequence 11 (genes listed for only part of it)]
Step 1: CO2 + D-Ribulose 1,5-bisphosphate <=> 3-Phospho-D-glycerate. D-Ribulose 1,5-bisphosphate + CO2 + H2O <=> 2 3-Phospho-D-glycerate (R00024, EC 4.1.1.39). Catalysed by ribulose-bisphosphate carboxylase large chain: cbbL (MMAGJ_36280); ribulose-bisphosphate carboxylase small chain: MMAGJ_36290.
Step 2: 3-Phospho-D-glycerate <=> 3-Phospho-D-glyceroyl phosphate. ATP + 3-Phospho-D-glycerate <=> ADP + 3-Phospho-D-glyceroyl phosphate (R01512, EC 2.7.2.3). Catalysed by phosphoglycerate kinase: pgk (MMAGJ_61050).
Step 3: 3-Phospho-D-glyceroyl phosphate <=> D-Glyceraldehyde 3-phosphate. D-Glyceraldehyde 3-phosphate + Orthophosphate + NAD+ <=> 3-Phospho-D-glyceroyl phosphate + NADH + H+ (R01061, EC 1.2.1.12). Catalysed by glyceraldehyde 3-phosphate dehydrogenase (phosphorylating): gapA_1 (MMAGJ_36670), gapA_2 (MMAGJ_61040).
Step 4: D-Glyceraldehyde 3-phosphate <=> Glycerone phosphate (R01015, EC 5.3.1.1). Catalysed by triosephosphate isomerase (TIM): MMAGJ_25160, tpiA (MMAGJ_61060).
Step 5: D-Glyceraldehyde 3-phosphate + Glycerone phosphate <=> D-Fructose 1,6-bisphosphate. Reaction R01068 (fbaB, MMAGJ_65370, fbaA, MMAGJ_21340, fba), as in step 4 of reaction sequence 6.
Step 6: D-Fructose 1,6-bisphosphate <=> D-Fructose 6-phosphate. D-Fructose 1,6-bisphosphate + H2O <=> D-Fructose 6-phosphate + Orthophosphate (R00762, EC 3.1.3.11). Catalysed by fructose-1,6-bisphosphatase I / sedoheptulose-1,7-bisphosphatase: fbp (MMAGJ_36650); fructose-1,6-bisphosphatase II: glpX (MMAGJ_05750).
Step 7: D-Fructose 6-phosphate + D-Glyceraldehyde 3-phosphate <=> D-Erythrose 4-phosphate + D-Xylulose 5-phosphate. Reaction R01067 (tkt_1, MMAGJ_36840, MMAGJ_36850, tkt_2, tktA), as in step 8 of reaction sequence 1.
Step 8: D-Erythrose 4-phosphate + Glycerone phosphate <=> Sedoheptulose 1,7-bisphosphate. Sedoheptulose 1,7-bisphosphate <=> Glycerone phosphate + D-Erythrose 4-phosphate (R01829, EC 4.1.2.13). Catalysed by fructose-bisphosphate aldolase, class I: fbaB, MMAGJ_65370; fructose-bisphosphate aldolase, class II: fbaA, MMAGJ_21340, fba.
Step 9: From the product of step 7: D-Erythrose 4-phosphate + D-Fructose 6-phosphate <=> Sedoheptulose 7-phosphate + D-Glyceraldehyde 3-phosphate. Reaction R08575 (tal_1, tal_2, talA), as in step 7 of reaction sequence 1.
Step 10: From the product of step 8: Sedoheptulose 1,7-bisphosphate <=> Sedoheptulose 7-phosphate. Sedoheptulose 1,7-bisphosphate + H2O <=> Sedoheptulose 7-phosphate + Orthophosphate (R01845, EC 3.1.3.11, 3.1.3.37). Catalysed by fructose-1,6-bisphosphatase I / sedoheptulose-1,7-bisphosphatase: fbp.
Step 11: Sedoheptulose 7-phosphate + D-Glyceraldehyde 3-phosphate <=> D-Ribose 5-phosphate + D-Xylulose 5-phosphate. Reaction R01641 (tkt_1, MMAGJ_36840, MMAGJ_36850, tkt_2, tktA), as in step 6 of reaction sequence 1.
Step 12: D-Ribose 5-phosphate <=> D-Ribulose 5-phosphate. Reaction R01056 (derI1, MMAGJ_74000, MMAGJ_77300), as in step 5 of reaction sequence 1.
Step 13: From the product of step 11: D-Xylulose 5-phosphate <=> D-Ribulose 5-phosphate. Reaction R01529 (MMAGJ_36240, rpe_1, MMAGJ_66340, rpe_2), as in step 4 of reaction sequence 1.
Step 14: D-Ribulose 5-phosphate <=> D-Ribulose 1,5-bisphosphate. Reaction R01523. No gene is listed for this step.

[Reaction sequence 12 (genes listed for only part of it)]
Step 1: Acetyl-CoA <=> Pyruvate. 2 Reduced ferredoxin + Acetyl-CoA + CO2 + 2 H+ <=> 2 Oxidized ferredoxin + Pyruvate + CoA (R01196, EC 1.2.7.11). Catalysed by 2-oxoglutarate/2-oxoacid ferredoxin oxidoreductase subunit alpha: MMAGJ_76810; 2-oxoglutarate/2-oxoacid ferredoxin oxidoreductase subunit beta: orB (MMAGJ_76800).
Step 2: Pyruvate <=> Phosphoenolpyruvate. ATP + Pyruvate + H2O <=> AMP + Phosphoenolpyruvate + Orthophosphate (R00199, EC 2.7.9.2). Catalysed by pyruvate, water dikinase: MMAGJ_67370.
Step 3: Phosphoenolpyruvate <=> Oxaloacetate. Orthophosphate + Oxaloacetate <=> H2O + Phosphoenolpyruvate + CO2 (R00345, EC 4.1.1.31). Catalysed by phosphoenolpyruvate carboxylase: ppc (MMAGJ_61080).
  Alternative to steps 2-3: Pyruvate <=> Oxaloacetate. ATP + Pyruvate + HCO3- <=> ADP + Orthophosphate + Oxaloacetate (R00344, EC 6.4.1.1). Catalysed by pyruvate carboxylase: pyc (MMAGJ_53950).
Step 4: Oxaloacetate <=> (S)-Malate. Reaction R00342. No gene is listed for this step.
Step 5: (S)-Malate <=> Fumarate. Reaction R01082 (MMAGJ_59780, fumC), as in step 7 of reaction sequence 5.
Step 6: Fumarate <=> Succinate. Reaction R02164 (sdhA_1, sdhA_2, MMAGJ_46220, MMAGJ_17960, sdhB, sdhC, MMAGJ_46040, frdA, frdB, MMAGJ_10430, frdD), as in step 6 of reaction sequence 5.
Step 7: Succinate <=> Succinyl-CoA. ATP + Succinate + CoA <=> ADP + Orthophosphate + Succinyl-CoA (R00405, EC 6.2.1.5). Catalysed by succinyl-CoA synthetase alpha subunit: sucD (MMAGJ_08910); succinyl-CoA synthetase beta subunit: sucC (MMAGJ_08920).
Step 8: Succinyl-CoA <=> 2-Oxoglutarate. 2 Reduced ferredoxin + Succinyl-CoA + CO2 + 2 H+ <=> 2 Oxidized ferredoxin + 2-Oxoglutarate + CoA (R01197, EC 1.2.7.11, 1.2.7.3). Catalysed by 2-oxoglutarate/2-oxoacid ferredoxin oxidoreductase subunit alpha: MMAGJ_76810; 2-oxoglutarate/2-oxoacid ferredoxin oxidoreductase subunit beta: orB.
Step 9: 2-Oxoglutarate <=> Isocitrate. Isocitrate + NADP+ <=> 2-Oxoglutarate + CO2 + NADPH + H+ (R00267, EC 1.1.1.42). Catalysed by isocitrate dehydrogenase: MMAGJ_45730, icd (MMAGJ_45740).
Step 10: Isocitrate <=> cis-Aconitate. Isocitrate <=> cis-Aconitate + H2O (R01900, EC 4.2.1.3). Catalysed by aconitate hydratase A / 2-methylisocitrate dehydratase: MMAGJ_15350, acnA.
Step 11: cis-Aconitate <=> Citrate. Citrate <=> cis-Aconitate + H2O (R01325, EC 4.2.1.3). Catalysed by aconitate hydratase A / 2-methylisocitrate dehydratase: MMAGJ_15350, acnA.
Step 12: Citrate <=> (3S)-Citryl-CoA. Reaction R01322. No gene is listed for this step.
Step 13: (3S)-Citryl-CoA <=> Oxaloacetate + Acetyl-CoA. Reaction R00354. No gene is listed for this step.

[Reaction sequence 13 (genes listed for only part of it)]
Step 1: L-Lysine <=> 5-Aminopentanamide. Reaction R00449. No gene is listed for this step.
Step 2: 5-Aminopentanamide <=> 5-Aminopentanoate. 5-Aminopentanamide + H2O <=> 5-Aminopentanoate + Ammonia (R02273, EC 3.5.1.30). Catalysed by 5-aminopentanamidase: MMAGJ_75580.
Step 3: 5-Aminopentanoate <=> 5-Oxopentanoate. 5-Aminopentanoate + 2-Oxoglutarate <=> 5-Oxopentanoate + L-Glutamate (R02274, EC 2.6.1.48). Catalysed by 4-aminobutyrate aminotransferase / (S)-3-amino-2-methylpropionate transaminase / 5-aminovalerate transaminase: gabT_1 (MMAGJ_04130), gabT_2 (MMAGJ_15490), gabT_3 (MMAGJ_59410).
Step 4: 5-Oxopentanoate <=> Glutarate. 5-Oxopentanoate + NAD+ + H2O <=> Glutarate + NADH + H+ (R02401, EC 1.2.1.20). Catalysed by succinate-semialdehyde dehydrogenase / glutarate-semialdehyde dehydrogenase: MMAGJ_09080, MMAGJ_15290, MMAGJ_15470, MMAGJ_17210, MMAGJ_26110, MMAGJ_27780, gabD2_1 (MMAGJ_35110), MMAGJ_37100.
Step 5: Glutarate + 2-Oxoglutarate <=> (S)-2-Hydroxyglutarate + Succinate. Reaction R12216. No gene is listed for this step.
Step 6: (S)-2-Hydroxyglutarate <=> 2-Oxoglutarate. (S)-2-Hydroxyglutarate + Quinone <=> 2-Oxoglutarate + Hydroquinone (R12217, EC 1.1.5.13). Catalysed by (S)-2-hydroxyglutarate dehydrogenase: MMAGJ_69750.
Step 7: From the product of step 4: Glutarate <=> Glutaryl-CoA. Reaction R13035. No gene is listed for this step.
Step 8: Glutaryl-CoA <=> Crotonoyl-CoA. Glutaryl-CoA + Electron-transferring flavoprotein <=> Crotonoyl-CoA + Reduced electron-transferring flavoprotein + CO2 (R02488, EC 1.3.8.6). Catalysed by glutaryl-CoA dehydrogenase: MMAGJ_04080, MMAGJ_54540.
Step 9: Crotonoyl-CoA <=> (S)-3-Hydroxybutanoyl-CoA. (S)-3-Hydroxybutanoyl-CoA <=> Crotonoyl-CoA + H2O (R03026, EC 4.2.1.17). Catalysed by enoyl-CoA hydratase: MMAGJ_06180, MMAGJ_52950, MMAGJ_61490, MMAGJ_77770; 3-hydroxyacyl-CoA dehydrogenase / enoyl-CoA hydratase / 3-hydroxybutyryl-CoA epimerase: MMAGJ_11790.
Step 10: (S)-3-Hydroxybutanoyl-CoA <=> Acetoacetyl-CoA. (S)-3-Hydroxybutanoyl-CoA + NAD+ <=> Acetoacetyl-CoA + NADH + H+ (R01975, EC 1.1.1.35). Catalysed by 3-hydroxyacyl-CoA dehydrogenase / enoyl-CoA hydratase / 3-hydroxybutyryl-CoA epimerase: MMAGJ_11790; 3-hydroxyacyl-CoA dehydrogenase: MMAGJ_69590.
Step 11: Acetoacetyl-CoA <=> Acetyl-CoA. 2 Acetyl-CoA <=> CoA + Acetoacetyl-CoA (R00238, EC 2.3.1.16, 2.3.1.9). Catalysed by acetyl-CoA C-acetyltransferase: MMAGJ_01890, MMAGJ_06140, MMAGJ_08860, MMAGJ_11800, MMAGJ_16730, MMAGJ_18450, MMAGJ_34290, MMAGJ_34700, MMAGJ_35010, MMAGJ_48040, MMAGJ_51390, MMAGJ_51530, MMAGJ_66390; acetyl-CoA acyltransferase: MMAGJ_34290, MMAGJ_34700, MMAGJ_01000, MMAGJ_05030, ltp1 (MMAGJ_06310), MMAGJ_56400, MMAGJ_60010.

[Reaction sequence 14]
Step 1: 5-Amino-6-(1-D-ribitylamino)uracil <=> 5-Amino-5-(4-hydroxybenzyl)-6-(D-ribitylimino)-5,6-dihydrouracil. 5-Amino-6-(1-D-ribitylamino)uracil + L-Tyrosine + S-Adenosyl-L-methionine <=> 5-Amino-5-(4-hydroxybenzyl)-6-(D-ribitylimino)-5,6-dihydrouracil + Iminoglycine + L-Methionine + 5'-Deoxyadenosine (R12161, EC 2.5.1.147). Catalysed by FO synthase: fbiC (MMAGJ_04430).
Step 2: 5-Amino-5-(4-hydroxybenzyl)-6-(D-ribitylimino)-5,6-dihydrouracil <=> 7,8-Didemethyl-8-hydroxy-5-deazariboflavin. 5-Amino-5-(4-hydroxybenzyl)-6-(D-ribitylimino)-5,6-dihydrouracil + S-Adenosyl-L-methionine <=> 7,8-Didemethyl-8-hydroxy-5-deazariboflavin + Ammonia + L-Methionine + 5'-Deoxyadenosine (R12162, EC 4.3.1.32). Catalysed by FO synthase: fbiC.
Step 3: New starting compound: (2S)-2-Phospholactate <=> (2S)-Lactyl-2-diphospho-5'-guanosine. (2S)-2-Phospholactate + GTP <=> (2S)-Lactyl-2-diphospho-5'-guanosine + Diphosphate (R09397, EC 2.7.7.68). Catalysed by 2-phospho-L-lactate/phosphoenolpyruvate guanylyltransferase: cofC (MMAGJ_53750).
Step 4: (2S)-Lactyl-2-diphospho-5'-guanosine + 7,8-Didemethyl-8-hydroxy-5-deazariboflavin <=> Coenzyme F420-0. 7,8-Didemethyl-8-hydroxy-5-deazariboflavin + (2S)-Lactyl-2-diphospho-5'-guanosine <=> Coenzyme F420-0 + GMP (R09398, EC 2.7.8.28). Catalysed by LPPG:FO 2-phospho-L-lactate transferase: cofD (MMAGJ_47590).
Step 5: Coenzyme F420-0 <=> Coenzyme F420-1. Coenzyme F420-0 + GTP + L-Glutamate <=> Coenzyme F420-1 + GDP + Orthophosphate (R09399, EC 6.3.2.31). Catalysed by dehydro coenzyme F420 reductase / coenzyme F420-0:L-glutamate ligase / coenzyme F420-1:gamma-L-glutamate ligase: fbiB (MMAGJ_47580).
Step 6: Coenzyme F420-1 <=> Coenzyme F420. Coenzyme F420-1 + GTP + L-Glutamate <=> Coenzyme F420 + GDP + Orthophosphate (R09400, EC 6.3.2.34). Catalysed by dehydro coenzyme F420 reductase / coenzyme F420-0:L-glutamate ligase / coenzyme F420-1:gamma-L-glutamate ligase: fbiB.

[Further reactions]
  Acetyl-CoA <=> Malonyl-CoA. ATP + Acetyl-CoA + HCO3- <=> ADP + Orthophosphate + Malonyl-CoA (R00742, EC 6.4.1.2). Catalysed by acetyl-CoA carboxylase biotin carboxyl carrier protein: MMAGJ_48210; acetyl-CoA/propionyl-CoA/long-chain acyl-CoA carboxylase, biotin carboxylase, biotin carboxyl carrier protein: MMAGJ_47200; acetyl-CoA/propionyl-CoA carboxylase carboxyl transferase subunit: MMAGJ_73580.
  3-Hydroxypropionyl-CoA <=> Propenoyl-CoA. 3-Hydroxypropionyl-CoA <=> Propenoyl-CoA + H2O (R03045, EC 4.2.1.17). Catalysed by enoyl-CoA hydratase: MMAGJ_06180, MMAGJ_52950, MMAGJ_61490, MMAGJ_77770; 3-hydroxyacyl-CoA dehydrogenase / enoyl-CoA hydratase / 3-hydroxybutyryl-CoA epimerase: MMAGJ_11790.
  Propenoyl-CoA <=> Propanoyl-CoA. Propanoyl-CoA + NADP+ <=> Propenoyl-CoA + NADPH + H+ (R00919, EC 1.3.1.-). Catalysed by acrylyl-CoA reductase (NADPH): MMAGJ_50160.
  Propanoyl-CoA <=> (S)-Methylmalonyl-CoA. ATP + Propanoyl-CoA + HCO3- <=> ADP + Orthophosphate + (S)-Methylmalonyl-CoA (R01859, EC 6.4.1.3). Catalysed by acetyl-CoA/propionyl-CoA/long-chain acyl-CoA carboxylase, biotin carboxylase, biotin carboxyl carrier protein: MMAGJ_47200; acetyl-CoA/propionyl-CoA carboxylase carboxyl transferase subunit: MMAGJ_73580; propionyl-CoA/long-chain acyl-CoA carboxylase carboxyl transferase subunit: MMAGJ_47380; acyl-CoA carboxylase epsilon subunit: MMAGJ_47370.
  (S)-Methylmalonyl-CoA <=> (R)-Methylmalonyl-CoA. (R)-Methylmalonyl-CoA <=> (S)-Methylmalonyl-CoA (R02765, EC 5.1.99.1). Catalysed by methylmalonyl-CoA/ethylmalonyl-CoA epimerase: mce (MMAGJ_01900).

The pathway described above: Microbial metabolism in diverse environments - Mycolicibacterium mageritense
KEGG pathway mmat01120
Class: Pathway map
